metaCycRxns (SysBioChalmers/RAVEN): benzoyl-CoA degradation III (anaerobic)
Organism: an organism or community that the file does not name
9 reactions.

1. rxn03879
   Cyclohex-1-ene-1-carboxyl-CoA + H2O => 2-Hydroxycyclohexane-1-carboxyl-CoA

2. rxn03864
   2-Hydroxycyclohexane-1-carboxyl-CoA + NAD => 2-Oxocyclohexane-1-carbonyl-CoA + NADH + H+

3. rxn03871
   2-Oxocyclohexane-1-carbonyl-CoA + H2O => Pimeloyl-CoA + H+

4. pimeloyl-CoA:NAD+ oxidoreductase, EC 1.3.1.62
   Pimeloyl-CoA + NAD => 6-Carboxyhex-2-enoyl-CoA + NADH + H+

5. dicarboxylate enoyl-coa hydratase (c7:0)
   6-Carboxyhex-2-enoyl-CoA + H2O => 3-Hydroxypimelyl-CoA

6. 3-hydroxypimeloyl-CoA:NAD+ oxidoreductase, EC 1.1.1.259
   3-Hydroxypimelyl-CoA + NAD <=> 3-Ketopimelyl-CoA + NADH + H+

7. 3-ketopimelyl-CoA thiolase
   3-Ketopimelyl-CoA + CoA <=> Acetyl-CoA + Glutaryl-CoA

8. R265-RXN, EC 1.3.8.10
   Cyclohex-1-ene-1-carboxyl-CoA + ETF-Oxidized + H+ <=> Cyclohexa-1,5-dienecarbonyl-CoA + ETF-Reduced

9. benzoyl-CoA reductase, EC 1.3.7.8
   2 ADP + Cyclohexa-1,5-dienecarbonyl-CoA + 2 Oxidized-ferredoxins + 2 Phosphate <=> 2 ATP + Benzoyl-CoA + 2 Reduced-ferredoxins + 2 H2O
   Evidence: PMID 20578740, 8575453